# De Novo Triacylglycerol Biosynthesis TG(16:1(9Z)/18:3(6Z,9Z,12Z)/20:1(11Z)) (SMP0065591, PW066601)

Organism: Mus musculus
Category: Metabolite Pathway / Metabolic
Propagated by homology from SMP0021460

## Reactions and transport
1. NADH + Dihydroxyacetone phosphate + Hydrogen Ion => NAD + Glycerol 3-phosphate; catalysed by Glycerol-3-phosphate dehydrogenase [NAD(+)], cytoplasmic (Gpd1)
2. Palmitoleyl-CoA + Glycerol 3-phosphate => Coenzyme A + LPA(16:1(9Z)/0:0); catalysed by Glycerol-3-phosphate acyltransferase 1, mitochondrial (Gpam)
3. Transport: LPA(16:1(9Z)/0:0) [Mitochondrial Outer Membrane] => LPA(16:1(9Z)/0:0) [Endoplasmic Reticulum Membrane]
4. LPA(16:1(9Z)/0:0) + gamma-Linolenoyl-CoA => Coenzyme A + PA(16:1(9Z)/18:3(6Z,9Z,12Z)); catalysed by 1-acyl-sn-glycerol-3-phosphate acyltransferase beta (Agpat2)
5. PA(16:1(9Z)/18:3(6Z,9Z,12Z)) + Water => DG(16:1(9Z)/18:3(6Z,9Z,12Z)/0:0) + Phosphate; catalysed by Phosphatidate phosphatase LPIN1 (Lpin1)
6. Gondoyl-CoA + DG(16:1(9Z)/18:3(6Z,9Z,12Z)/0:0) => Coenzyme A + TG(16:1(9Z)/18:3(6Z,9Z,12Z)/20:1(11Z)); catalysed by Diacylglycerol O-acyltransferase 1 (Dgat1)

## Linked pathways
Glycolysis via Dihydroxyacetone phosphate

## Proteins
Diacylglycerol O-acyltransferase 1 (Dgat1, Q9Z2A7); Glycerol-3-phosphate acyltransferase 1, mitochondrial (Gpam, Q61586); Phosphatidate phosphatase LPIN1 (Lpin1, Q91ZP3); 1-acyl-sn-glycerol-3-phosphate acyltransferase beta (Agpat2, Q8K3K7); Glycerol-3-phosphate dehydrogenase [NAD(+)], cytoplasmic (Gpd1, P13707)

## Metabolites
Coenzyme A; DG(16:1(9Z)/18:3(6Z,9Z,12Z)/0:0); Dihydroxyacetone phosphate; Glycerol 3-phosphate; Gondoyl-CoA; Hydrogen Ion; LPA(16:1(9Z)/0:0); NAD; NADH; PA(16:1(9Z)/18:3(6Z,9Z,12Z)); Palmitoleyl-CoA; Phosphate; TG(16:1(9Z)/18:3(6Z,9Z,12Z)/20:1(11Z)); Water; gamma-Linolenoyl-CoA

## Description
A triglyceride (TG, triacylglycerol, TAG, or triacylglyceride) is an ester derived from glycerol and three fatty acids. Triglycerides are the main constituents of body fat in humans and other animals, as well as vegetable fat. They are also present in the blood to enable the bidirectional transference of adipose fat and blood glucose from the liver, and are a major component of human skin oils (Wikipedia). De novo biosynthesis of triglycerides is also known as the phosphatidic acid pathway, and it is mainly associated with the liver and adipose tissue. All membrane-localized enzymes are coloured dark green in the image. First, dihydroxyacetone phosphate (or glycerone phosphate) from glycolysis is used by the cytosolic enzyme glycerol-3-phosphate dehydrogenase [NAD(+)] to synthesize sn-glycerol 3-phosphate. Second, the mitochondrial outer membrane enzyme glycerol-3-phosphate acyltransferase esterifies an acyl-group to the sn-1 position of sn-glycerol 3-phosphate to form 1-acyl-sn-glycerol 3-phosphate (lysophosphatidic acid or LPA). The next three steps are localized to the endoplasmic reticulum membrane. The enzyme 1-acyl-sn-glycerol-3-phosphate acyltransferase converts LPA into phosphatidic acid (1,2-diacyl-sn-glycerol 3-phosphate) by esterifying an acyl-group to the sn-2 position of the glycerol backbone. Next, magnesium-dependent phosphatidate phosphatase catalyzes the conversion of phosphatidic acid into diacylglycerol. Last, the enzyme diacylglycerol O-acyltransferase synthesizes triacylglycerol from diacylglycerol and a fatty acyl-CoA.

## References
PMID 8944226, PMID 3027100, PMID 3755721, PMID 3015943, PMID 11792863, PMID 11138012, PMID 16141072